AGORA 1.03 Providencia alcalifaciens DSM 30120: Fatty acid synthesis
Organism: Providencia alcalifaciens DSM 30120
114 reactions and 14 genes.

- proton + Malonyl-[acyl-carrier protein] + Octanoyl-ACP (n-C8:0ACP) → 3-Oxodecanoyl-[acyl-carrier protein] + acyl carrier protein + carbon dioxide in the cytosol. 3-oxoacyl-[acyl-carrier-protein] synthase (n-C10:0) (EC 2.3.1.86), encoded by 520999.6.peg.3038 or (520999.6.peg.3577 and 520999.6.peg.3581).
- 3-Oxodecanoyl-[acyl-carrier protein] + proton + Nicotinamide adenine dinucleotide phosphate - reduced ⇌ (R)-3-Hydroxydecanoyl-[acyl-carrier protein] + Nicotinamide adenine dinucleotide phosphate in the cytosol. 3-oxoacyl-[acyl-carrier-protein] reductase (n-C10:0) (EC 1.1.1.100, 2.3.1.-, 2.3.1.85), encoded by 520999.6.peg.3579 or 520999.6.peg.816.
- (R)-3-Hydroxydecanoyl-[acyl-carrier protein] → Water + trans-Dec-2-enoyl-[acyl-carrier protein] in the cytosol. 3-hydroxyacyl-[acyl-carrier-protein] dehydratase (n-C10:0) (EC 2.3.1.-, 2.3.1.85, 2.3.1.86), encoded by 520999.6.peg.1299 or 520999.6.peg.790.
- acyl carrier protein + ATP + laurate → AMP + Dodecanoyl-ACP (n-C12:0ACP) + Diphosphate in the cytosol. acyl-[acyl-carrier-protein] synthetase  (n-C12:0) (EC 6.2.1.), no gene assigned.
- Dodecanoyl-ACP (n-C12:0ACP) + proton + Malonyl-[acyl-carrier protein] → 3-Oxotetradecanoyl-[acyl-carrier protein] + acyl carrier protein + carbon dioxide in the cytosol. 3-oxoacyl-[acyl-carrier-protein] synthase (n-C14:0) (EC 2.3.1.86), encoded by 520999.6.peg.3038 or (520999.6.peg.3577 and 520999.6.peg.3581).
- 3-Oxotetradecanoyl-[acyl-carrier protein] + proton + Nicotinamide adenine dinucleotide phosphate - reduced ⇌ (R)-3-Hydroxytetradecanoyl-[acyl-carrier protein] + Nicotinamide adenine dinucleotide phosphate in the cytosol. 3-oxoacyl-[acyl-carrier-protein] reductase (n-C14:0) (EC 1.1.1.100, 2.3.1.-, 2.3.1.85), encoded by 520999.6.peg.3579 or 520999.6.peg.816.
- (R)-3-Hydroxytetradecanoyl-[acyl-carrier protein] → Water + trans-Tetradec-2-enoyl-[acyl-carrier protein] in the cytosol. 3-hydroxyacyl-[acyl-carrier-protein] dehydratase (n-C14:0) (EC 2.3.1.-, 2.3.1.85, 2.3.1.86), encoded by 520999.6.peg.1299 or 520999.6.peg.790.
- 10-methyl-undecanoyl-ACP + proton + Malonyl-[acyl-carrier protein] → 12-methyl-3-oxo-tridecanoyl-ACP + acyl carrier protein + carbon dioxide in the cytosol. 10-methyl-undecanoyl-ACPmalonyl-[acyl-carrier-protein] C-acyltransferase (decarboxylating), encoded by 520999.6.peg.3577 and 520999.6.peg.3581.
- 12-methyl-3-oxo-tridecanoyl-ACP + proton + Nicotinamide adenine dinucleotide phosphate - reduced ⇌ 12-methyl-3-hydroxy-tridecanoyl-ACP + Nicotinamide adenine dinucleotide phosphate in the cytosol. 12-methyl-3-oxo-tridecanoyl-ACPNADP+ oxidoreductase, encoded by 520999.6.peg.3579 or 520999.6.peg.816.
- 12-methyl-3-hydroxy-tridecanoyl-ACP → 12-methyl-trans-tridec-2-enoyl-ACP + Water in the cytosol. 12-methyl-3-hydroxy-tridecanoyl-ACP hydro-lyase, encoded by 520999.6.peg.1299.
- 10-methyl-dodecanoyl-ACP + proton + Malonyl-[acyl-carrier protein] → 12-methyl-3-oxo-tetra-decanoyl-ACP + acyl carrier protein + carbon dioxide in the cytosol. 10-methyl-dodecanoyl-ACPmalonyl-[acyl-carrier-protein] C-acyltransferase (decarboxylating), encoded by 520999.6.peg.3577 and 520999.6.peg.3581.
- 12-methyl-3-oxo-tetra-decanoyl-ACP + proton + Nicotinamide adenine dinucleotide phosphate - reduced ⇌ 12-methyl-3-hydroxy-tetra-decanoyl-ACP + Nicotinamide adenine dinucleotide phosphate in the cytosol. 12-methyl-3-oxo-tetra-decanoyl-ACPNADP+ oxidoreductase, encoded by 520999.6.peg.3579 or 520999.6.peg.816.
- 12-methyl-3-hydroxy-tetra-decanoyl-ACP → 12-methyl-trans-tetra-dec-2-enoyl-ACP + Water in the cytosol. 12-methyl-3-hydroxy-tetra-decanoyl-ACP hydro-lyase, encoded by 520999.6.peg.1299.
- 11-methyl-dodecanoyl-ACP + proton + Malonyl-[acyl-carrier protein] → 13-methyl-3-oxo-tetra-decanoyl-ACP + acyl carrier protein + carbon dioxide in the cytosol. 11-methyl-dodecanoyl-ACPmalonyl-[acyl-carrier-protein] C-acyltransferase (decarboxylating), encoded by 520999.6.peg.3577 and 520999.6.peg.3581.
- 13-methyl-3-oxo-tetra-decanoyl-ACP + proton + Nicotinamide adenine dinucleotide phosphate - reduced ⇌ 13-methyl-3-hydroxy-tetra-decanoyl-ACP + Nicotinamide adenine dinucleotide phosphate in the cytosol. 13-methyl-3-oxo-tetra-decanoyl-ACPNADP+ oxidoreductase, encoded by 520999.6.peg.3579 or 520999.6.peg.816.
- 13-methyl-3-hydroxy-tetra-decanoyl-ACP → 13-methyl-trans-tetra-dec-2-enoyl-ACP + Water in the cytosol. 13-methyl-3-hydroxy-tetra-decanoyl-ACP hydro-lyase, encoded by 520999.6.peg.1299.
- Decanoyl-ACP (n-C10:0ACP) + proton + Malonyl-[acyl-carrier protein] → 3-Oxododecanoyl-[acyl-carrier protein] + acyl carrier protein + carbon dioxide in the cytosol. 3-oxoacyl-[acyl-carrier-protein] synthase (n-C12:0) (EC 2.3.1.86), encoded by 520999.6.peg.3038 or (520999.6.peg.3577 and 520999.6.peg.3581).
- 3-Oxododecanoyl-[acyl-carrier protein] + proton + Nicotinamide adenine dinucleotide phosphate - reduced ⇌ (R)-3-Hydroxydodecanoyl-[acyl-carrier protein] + Nicotinamide adenine dinucleotide phosphate in the cytosol. 3-oxoacyl-[acyl-carrier-protein] reductase (n-C12:0) (EC 1.1.1.100, 2.3.1.-, 2.3.1.85), encoded by 520999.6.peg.3579 or 520999.6.peg.816.
- (R)-3-Hydroxydodecanoyl-[acyl-carrier protein] → Water + trans-Dodec-2-enoyl-[acyl-carrier protein] in the cytosol. 3-hydroxyacyl-[acyl-carrier-protein] dehydratase (n-C12:0) (EC 2.3.1.-, 2.3.1.85, 2.3.1.86), encoded by 520999.6.peg.1299 or 520999.6.peg.790.
- 12-methyl-tridecanoyl-ACP + proton + Malonyl-[acyl-carrier protein] → 14-methyl-3-oxo-pentadecanoyl-ACP + acyl carrier protein + carbon dioxide in the cytosol. 12-methyl-tridecanoyl-ACPmalonyl-[acyl-carrier-protein] C-acyltransferase (decarboxylating), encoded by 520999.6.peg.3577 and 520999.6.peg.3581.
- 14-methyl-3-oxo-pentadecanoyl-ACP + proton + Nicotinamide adenine dinucleotide phosphate - reduced ⇌ 14-methyl-3-hydroxy-pentadecanoyl-ACP + Nicotinamide adenine dinucleotide phosphate in the cytosol. 14-methyl-3-oxo-pentadecanoyl-ACPNADP+ oxidoreductase, encoded by 520999.6.peg.3579 or 520999.6.peg.816.
- 14-methyl-3-hydroxy-pentadecanoyl-ACP → 14-methyl-trans-pentadec-2-enoyl-ACP + Water in the cytosol. 14-methyl-3-hydroxy-pentadecanoyl-ACP hydro-lyase, encoded by 520999.6.peg.1299.
- 12-methyl-tetra-decanoyl-ACP + proton + Malonyl-[acyl-carrier protein] → 14-methyl-3-oxo-hexa-decanoyl-ACP + acyl carrier protein + carbon dioxide in the cytosol. 12-methyl-tetra-decanoyl-ACPmalonyl-[acyl-carrier-protein] C-acyltransferase (decarboxylating), encoded by 520999.6.peg.3577 and 520999.6.peg.3581.
- 14-methyl-3-oxo-hexa-decanoyl-ACP + proton + Nicotinamide adenine dinucleotide phosphate - reduced ⇌ 14-methyl-3-hydroxy-hexa-decanoyl-ACP + Nicotinamide adenine dinucleotide phosphate in the cytosol. 14-methyl-3-oxo-hexa-decanoyl-ACPNADP+ oxidoreductase, encoded by 520999.6.peg.3579 or 520999.6.peg.816.
- 14-methyl-3-hydroxy-hexa-decanoyl-ACP → 14-methyl-trans-hexa-dec-2-enoyl-ACP + Water in the cytosol. 14-methyl-3-hydroxy-hexa-decanoyl-ACP hydro-lyase, encoded by 520999.6.peg.1299.
- 13-methyl-tetra-decanoyl-ACP + proton + Malonyl-[acyl-carrier protein] → 15-methyl-3-oxo-hexa-decanoyl-ACP + acyl carrier protein + carbon dioxide in the cytosol. 13-methyl-tetra-decanoyl-ACPmalonyl-[acyl-carrier-protein] C-acyltransferase (decarboxylating), encoded by 520999.6.peg.3577 and 520999.6.peg.3581.
- 15-methyl-3-oxo-hexa-decanoyl-ACP + proton + Nicotinamide adenine dinucleotide phosphate - reduced ⇌ 15-methyl-3-hydroxy-hexa-decanoyl-ACP + Nicotinamide adenine dinucleotide phosphate in the cytosol. 15-methyl-3-oxo-hexa-decanoyl-ACPNADP+ oxidoreductase, encoded by 520999.6.peg.3579 or 520999.6.peg.816.
- 15-methyl-3-hydroxy-hexa-decanoyl-ACP → 15-methyl-trans-hexa-dec-2-enoyl-ACP + Water in the cytosol. 15-methyl-3-hydroxy-hexa-decanoyl-ACP hydro-lyase, encoded by 520999.6.peg.1299.
- proton + Malonyl-[acyl-carrier protein] + Myristoyl-ACP (n-C14:0ACP) → 3-Oxohexadecanoyl-[acyl-carrier protein] + acyl carrier protein + carbon dioxide in the cytosol. 3-oxoacyl-[acyl-carrier-protein] synthase (n-C16:0) (EC 2.3.1.86), encoded by 520999.6.peg.3038 or (520999.6.peg.3577 and 520999.6.peg.3581).
- 3-Oxohexadecanoyl-[acyl-carrier protein] + proton + Nicotinamide adenine dinucleotide phosphate - reduced ⇌ R-3-hydroxypalmitoyl-[acyl-carrier protein] + Nicotinamide adenine dinucleotide phosphate in the cytosol. 3-oxoacyl-[acyl-carrier-protein] reductase (n-C16:0) (EC 1.1.1.100, 2.3.1.-, 2.3.1.85), encoded by 520999.6.peg.3579 or 520999.6.peg.816.
- R-3-hydroxypalmitoyl-[acyl-carrier protein] → Water + trans-Hexadec-2-enoyl-[acyl-carrier protein] in the cytosol. 3-hydroxyacyl-[acyl-carrier-protein] dehydratase (n-C16:0) (EC 2.3.1.-, 2.3.1.85, 2.3.1.86), encoded by 520999.6.peg.1299 or 520999.6.peg.790.
- proton + Malonyl-[acyl-carrier protein] + Palmitoyl-ACP (n-C16:0ACP) → 3-Oxooctadecanoyl-[acyl-carrier protein] + acyl carrier protein + carbon dioxide in the cytosol. 3-oxoacyl-[acyl-carrier-protein] synthase (n-C18:0) (EC 2.3.1.41), encoded by 520999.6.peg.3577 and 520999.6.peg.3581.
- 3-Oxooctadecanoyl-[acyl-carrier protein] + proton + Nicotinamide adenine dinucleotide phosphate - reduced ⇌ (R)-3-Hydroxyoctadecanoyl-[acyl-carrier protein] + Nicotinamide adenine dinucleotide phosphate in the cytosol. 3-oxoacyl-[acyl-carrier-protein] reductase (n-C18:0) (EC 1.1.1.100), encoded by 520999.6.peg.3579 or 520999.6.peg.816.
- (R)-3-Hydroxyoctadecanoyl-[acyl-carrier protein] → Water + trans-octadec-2-enoyl-[acyl-carrier protein] in the cytosol. 3-hydroxyacyl-[acyl-carrier-protein] dehydratase (n-C18:0) (EC 2.3.1.-, 4.2.1.-, 4.2.1.61), encoded by 520999.6.peg.1299.
- 2-methylpropionyl-ACP,isobutyryl-ACP + proton + Malonyl-[acyl-carrier protein] → 4-methyl-3-oxo-pentanoyl-ACP + acyl carrier protein + carbon dioxide in the cytosol. 2-methylpropionyl-ACPmalonyl-[acyl-carrier-protein] C-acyltransferase (decarboxylating), encoded by 520999.6.peg.3577 and 520999.6.peg.3581.
- 4-methyl-3-oxo-pentanoyl-ACP + proton + Nicotinamide adenine dinucleotide phosphate - reduced ⇌ 4-methyl-3-hydroxy-pentanoyl-ACP + Nicotinamide adenine dinucleotide phosphate in the cytosol. 4-methyl-3-oxo-pentanoyl-ACPNADP+ oxidoreductase, encoded by 520999.6.peg.3579 or 520999.6.peg.816.
- 4-methyl-3-hydroxy-pentanoyl-ACP → 4-methyl-trans-pent-2-enoyl-ACP + Water in the cytosol. 4-methyl-3-hydroxy-pentanoyl-ACP hydro-lyase, encoded by 520999.6.peg.1299.
- 3-methylbutanoyl-ACP,isovaleryl-ACP + proton + Malonyl-[acyl-carrier protein] → 5-methyl-3-oxo-hexanoyl-ACP + acyl carrier protein + carbon dioxide in the cytosol. 3-methylbutanoyl-ACPmalonyl-[acyl-carrier-protein] C-acyltransferase (decarboxylating), encoded by 520999.6.peg.3577 and 520999.6.peg.3581.
- 5-methyl-3-oxo-hexanoyl-ACP + proton + Nicotinamide adenine dinucleotide phosphate - reduced ⇌ 5-methyl-3-hydroxy-hexanoyl-ACP + Nicotinamide adenine dinucleotide phosphate in the cytosol. 5-methyl-3-oxo-hexanoyl-ACPNADP+ oxidoreductase, encoded by 520999.6.peg.3579 or 520999.6.peg.816.
- 5-methyl-3-hydroxy-hexanoyl-ACP → 5-methyl-trans-hex-2-enoyl-ACP + Water in the cytosol. 5-methyl-3-hydroxy-hexanoyl-ACP hydro-lyase, encoded by 520999.6.peg.1299.
- 2-methylbutanoyl-ACP,2-methylbutyryl-ACP + proton + Malonyl-[acyl-carrier protein] → 4-methyl-3-oxo-hexanoyl-ACP + acyl carrier protein + carbon dioxide in the cytosol. 4-methyl-3-oxo-hexanoyl-ACPmalonyl-[acyl-carrier-protein] C-acyltransferase (decarboxylating), encoded by 520999.6.peg.3577 and 520999.6.peg.3581.
- 4-methyl-3-oxo-hexanoyl-ACP + proton + Nicotinamide adenine dinucleotide phosphate - reduced ⇌ 4-methyl-3-hydroxy-hexanoyl-ACP + Nicotinamide adenine dinucleotide phosphate in the cytosol. 4-methyl-3-oxo-hexanoyl-ACPNADP+ oxidoreductase, encoded by 520999.6.peg.3579 or 520999.6.peg.816.
- 4-methyl-3-hydroxy-hexanoyl-ACP → 4-methyl-trans-hex-2-enoyl-ACP + Water in the cytosol. 4-methyl-3-hydroxy-hexanoyl-ACP hydro-lyase, encoded by 520999.6.peg.1299.
- 4-methyl-pentanoyl-ACP + proton + Malonyl-[acyl-carrier protein] → 6-methyl-3-oxo-heptanoyl-ACP + acyl carrier protein + carbon dioxide in the cytosol. 4-methyl-pentanoyl-ACPmalonyl-[acyl-carrier-protein] C-acyltransferase (decarboxylating), encoded by 520999.6.peg.3577 and 520999.6.peg.3581.
- 6-methyl-3-oxo-heptanoyl-ACP + proton + Nicotinamide adenine dinucleotide phosphate - reduced ⇌ 6-methyl-3-hydroxy-heptanoyl-ACP + Nicotinamide adenine dinucleotide phosphate in the cytosol. 6-methyl-3-oxo-heptanoyl-ACPNADP+ oxidoreductase, encoded by 520999.6.peg.3579 or 520999.6.peg.816.
- 6-methyl-3-hydroxy-heptanoyl-ACP → 6-methyl-trans-hept-2-enoyl-ACP + Water in the cytosol. 6-methyl-3-hydroxy-heptanoyl-ACP hydro-lyase, encoded by 520999.6.peg.1299.
- 4-methyl-hexanoyl-ACP + proton + Malonyl-[acyl-carrier protein] → 6-methyl-3-oxo-octanoyl-ACP + acyl carrier protein + carbon dioxide in the cytosol. 4-methyl-hexanoyl-ACPmalonyl-[acyl-carrier-protein] C-acyltransferase (decarboxylating), encoded by 520999.6.peg.3577 and 520999.6.peg.3581.
- 6-methyl-3-oxo-octanoyl-ACP + proton + Nicotinamide adenine dinucleotide phosphate - reduced ⇌ 6-methyl-3-hydroxy-octanoyl-ACP + Nicotinamide adenine dinucleotide phosphate in the cytosol. 6-methyl-3-oxo-octanoyl-ACPNADP+ oxidoreductase, encoded by 520999.6.peg.3579 or 520999.6.peg.816.
- 6-methyl-3-hydroxy-octanoyl-ACP → 6-methyl-trans-oct-2-enoyl-ACP + Water in the cytosol. 6-methyl-3-hydroxy-octanoyl-ACP hydro-lyase, encoded by 520999.6.peg.1299.
- 5-methyl-hexanoyl-ACP + proton + Malonyl-[acyl-carrier protein] → 7-methyl-3-oxo-octanoyl-ACP + acyl carrier protein + carbon dioxide in the cytosol. 5-methyl-hexanoyl-ACPmalonyl-[acyl-carrier-protein] C-acyltransferase (decarboxylating), encoded by 520999.6.peg.3577 and 520999.6.peg.3581.
- 7-methyl-3-oxo-octanoyl-ACP + proton + Nicotinamide adenine dinucleotide phosphate - reduced ⇌ 7-methyl-3-hydroxy-octanoyl-ACP + Nicotinamide adenine dinucleotide phosphate in the cytosol. 7-methyl-3-oxo-octanoyl-ACPNADP+ oxidoreductase, encoded by 520999.6.peg.3579 or 520999.6.peg.816.
- 7-methyl-3-hydroxy-octanoyl-ACP → 7-methyl-trans-oct-2-enoyl-ACP + Water in the cytosol. 7-methyl-3-hydroxy-octanoyl-ACP hydro-lyase, encoded by 520999.6.peg.1299.
- Butyryl-ACP (n-C4:0ACP) + proton + Malonyl-[acyl-carrier protein] → 3-Oxohexanoyl-[acyl-carrier protein] + acyl carrier protein + carbon dioxide in the cytosol. 3-oxoacyl-[acyl-carrier-protein] synthase (n-C6:0) (EC 2.3.1.86), encoded by 520999.6.peg.3038 or (520999.6.peg.3577 and 520999.6.peg.3581).
- 3-Oxohexanoyl-[acyl-carrier protein] + proton + Nicotinamide adenine dinucleotide phosphate - reduced ⇌ (R)-3-Hydroxyhexanoyl-[acyl-carrier protein] + Nicotinamide adenine dinucleotide phosphate in the cytosol. 3-oxoacyl-[acyl-carrier-protein] reductase (n-C6:0) (EC 1.1.1.100, 2.3.1.-, 2.3.1.85), encoded by 520999.6.peg.3579 or 520999.6.peg.816.
- (R)-3-Hydroxyhexanoyl-[acyl-carrier protein] → Water + trans-Hex-2-enoyl-[acyl-carrier protein] in the cytosol. 3-hydroxyacyl-[acyl-carrier-protein] dehydratase (n-C6:0) (EC 2.3.1.-, 2.3.1.85, 2.3.1.86), encoded by 520999.6.peg.1299 or 520999.6.peg.790.
- 6-methyl-heptanoyl-ACP + proton + Malonyl-[acyl-carrier protein] → 8-methyl-3-oxo-nonanoyl-ACP + acyl carrier protein + carbon dioxide in the cytosol. 6-methyl-heptanoyl-ACPmalonyl-[acyl-carrier-protein] C-acyltransferase (decarboxylating), encoded by 520999.6.peg.3577 and 520999.6.peg.3581.
- 8-methyl-3-oxo-nonanoyl-ACP + proton + Nicotinamide adenine dinucleotide phosphate - reduced ⇌ 8-methyl-3-hydroxy-nonanoyl-ACP + Nicotinamide adenine dinucleotide phosphate in the cytosol. 8-methyl-3-oxo-nonanoyl-ACPNADP+ oxidoreductase, encoded by 520999.6.peg.3579 or 520999.6.peg.816.
- 8-methyl-3-hydroxy-nonanoyl-ACP → 8-methyl-trans-non-2-enoyl-ACP + Water in the cytosol. 8-methyl-3-hydroxy-nonanoyl-ACP hydro-lyase, encoded by 520999.6.peg.1299.
- 6-methyl-octanoyl-ACP + proton + Malonyl-[acyl-carrier protein] → 8-methyl-3-oxo-decanoyl-ACP + acyl carrier protein + carbon dioxide in the cytosol. 6-methyl-octanoyl-ACPmalonyl-[acyl-carrier-protein] C-acyltransferase (decarboxylating), encoded by 520999.6.peg.3577 and 520999.6.peg.3581.
- 8-methyl-3-oxo-decanoyl-ACP + proton + Nicotinamide adenine dinucleotide phosphate - reduced ⇌ 8-methyl-3-hydroxy-decanoyl-ACP + Nicotinamide adenine dinucleotide phosphate in the cytosol. 8-methyl-3-oxo-decanoyl-ACPNADP+ oxidoreductase, encoded by 520999.6.peg.3579 or 520999.6.peg.816.
- 8-methyl-3-hydroxy-decanoyl-ACP → 8-methyl-trans-dec-2-enoyl-ACP + Water in the cytosol. 8-methyl-3-hydroxy-decanoyl-ACP hydro-lyase, encoded by 520999.6.peg.1299.
- 7-methyl-octanoyl-ACP + proton + Malonyl-[acyl-carrier protein] → 9-methyl-3-oxo-decanoyl-ACP + acyl carrier protein + carbon dioxide in the cytosol. 7-methyl-octanoyl-ACPmalonyl-[acyl-carrier-protein] C-acyltransferase (decarboxylating), encoded by 520999.6.peg.3577 and 520999.6.peg.3581.
- 9-methyl-3-oxo-decanoyl-ACP + proton + Nicotinamide adenine dinucleotide phosphate - reduced ⇌ 9-methyl-3-hydroxy-decanoyl-ACP + Nicotinamide adenine dinucleotide phosphate in the cytosol. 9-methyl-3-oxo-decanoyl-ACPNADP+ oxidoreductase, encoded by 520999.6.peg.3579 or 520999.6.peg.816.
- 9-methyl-3-hydroxy-decanoyl-ACP → 9-methyl-trans-dec-2-enoyl-ACP + Water in the cytosol. 9-methyl-3-hydroxy-decanoyl-ACP hydro-lyase, encoded by 520999.6.peg.1299.
- proton + Hexanoyl-ACP (n-C6:0ACP) + Malonyl-[acyl-carrier protein] → 3-Oxooctanoyl-[acyl-carrier protein] + acyl carrier protein + carbon dioxide in the cytosol. 3-oxoacyl-[acyl-carrier-protein] synthase (n-C8:0) (EC 2.3.1.86), encoded by 520999.6.peg.3038 or (520999.6.peg.3577 and 520999.6.peg.3581).
- 3-Oxooctanoyl-[acyl-carrier protein] + proton + Nicotinamide adenine dinucleotide phosphate - reduced ⇌ (R)-3-Hydroxyoctanoyl-[acyl-carrier protein] + Nicotinamide adenine dinucleotide phosphate in the cytosol. 3-oxoacyl-[acyl-carrier-protein] reductase (n-C8:0) (EC 1.1.1.100, 2.3.1.-, 2.3.1.85), encoded by 520999.6.peg.3579 or 520999.6.peg.816.
- (R)-3-Hydroxyoctanoyl-[acyl-carrier protein] → Water + trans-Oct-2-enoyl-[acyl-carrier protein] in the cytosol. 3-hydroxyacyl-[acyl-carrier-protein] dehydratase (n-C8:0) (EC 2.3.1.-, 2.3.1.85, 2.3.1.86), encoded by 520999.6.peg.1299 or 520999.6.peg.790.
- 8-methyl-decanoyl-ACP + proton + Malonyl-[acyl-carrier protein] → 10-methyl-3-oxo-dodecanoyl-ACP + acyl carrier protein + carbon dioxide in the cytosol. 8-methyl-decanoyl-ACPmalonyl-[acyl-carrier-protein] C-acyltransferase (decarboxylating), encoded by 520999.6.peg.3577 and 520999.6.peg.3581.
- 10-methyl-3-oxo-dodecanoyl-ACP + proton + Nicotinamide adenine dinucleotide phosphate - reduced ⇌ 10-methyl-3-hydroxy-dodecanoyl-ACP + Nicotinamide adenine dinucleotide phosphate in the cytosol. 10-methyl-3-oxo-dodecanoyl-ACPNADP+ oxidoreductase, encoded by 520999.6.peg.3579 or 520999.6.peg.816.
- 10-methyl-3-hydroxy-dodecanoyl-ACP → 10-methyl-trans-dodec-2-enoyl-ACP + Water in the cytosol. 10-methyl-3-hydroxy-dodecanoyl-ACP hydro-lyase, encoded by 520999.6.peg.1299.
- 8-methyl-nonanoyl-ACP + proton + Malonyl-[acyl-carrier protein] → 10-methyl-3-oxo-undecanoyl-ACP + acyl carrier protein + carbon dioxide in the cytosol. 8-methyl-nonanoyl-ACPmalonyl-[acyl-carrier-protein] C-acyltransferase (decarboxylating), encoded by 520999.6.peg.3577 and 520999.6.peg.3581.
- 10-methyl-3-oxo-undecanoyl-ACP + proton + Nicotinamide adenine dinucleotide phosphate - reduced ⇌ 10-methyl-3-hydroxy-undecanoyl-ACP + Nicotinamide adenine dinucleotide phosphate in the cytosol. 10-methyl-3-oxo-undecanoyl-ACPNADP+ oxidoreductase, encoded by 520999.6.peg.3579 or 520999.6.peg.816.
- 10-methyl-3-hydroxy-undecanoyl-ACP → 10-methyl-trans-undec-2-enoyl-ACP + Water in the cytosol. 10-methyl-3-hydroxy-undecanoyl-ACP hydro-lyase, encoded by 520999.6.peg.1299.
- 9-methyl-decanoyl-ACP + proton + Malonyl-[acyl-carrier protein] → 11-methyl-3-oxo-dodecanoyl-ACP + acyl carrier protein + carbon dioxide in the cytosol. 9-methyl-decanoyl-ACPmalonyl-[acyl-carrier-protein] C-acyltransferase (decarboxylating), encoded by 520999.6.peg.3577 and 520999.6.peg.3581.
- 11-methyl-3-oxo-dodecanoyl-ACP + proton + Nicotinamide adenine dinucleotide phosphate - reduced ⇌ 11-methyl-3-hydroxy-dodecanoyl-ACP + Nicotinamide adenine dinucleotide phosphate in the cytosol. 11-methyl-3-oxo-dodecanoyl-ACPNADP+ oxidoreductase, encoded by 520999.6.peg.3579 or 520999.6.peg.816.
- 11-methyl-3-hydroxy-dodecanoyl-ACP → 11-methyl-trans-dodec-2-enoyl-ACP + Water in the cytosol. 11-methyl-3-hydroxy-dodecanoyl-ACP hydro-lyase, encoded by 520999.6.peg.1299.
- 2-Methylprop-2-enoyl-CoA + Water → (S)-3-Hydroxyisobutyryl-CoA in the cytosol. 3-hydroxyacyl-CoA dehydratase (3-hydroxyisobutyryl-CoA) (EC 4.2.1.17), encoded by 520999.6.peg.1269 or 520999.6.peg.2517 or 520999.6.peg.3023.
- 2-methylcrotonoyl-CoA(4-) + Water ⇌ (2S,3S)-3-hydroxy-2-methylbutanoyl-CoA(4-) in the cytosol. 2-Methylprop-2-enoyl-CoA (2-Methylbut-2-enoyl-CoA), encoded by 520999.6.peg.1269 or 520999.6.peg.2517 or 520999.6.peg.3023.
- (2S,3S)-3-hydroxy-2-methylbutanoyl-CoA(4-) + Nicotinamide adenine dinucleotide ⇌ 2-methylacetoacetyl-CoA(4-) + proton + Nicotinamide adenine dinucleotide - reduced in the cytosol. 3-hydroxyacyl-CoA dehydrogenase (2-Methylacetoacetyl-CoA) (EC 1.1.1.178, 1.1.1.35), encoded by 520999.6.peg.1269 or 520999.6.peg.3023.
- ATP + Coenzyme A + tetradecanoate (n-C14:0) ⇌ AMP + Diphosphate + Tetradecanoyl-CoA (n-C14:0CoA) in the cytosol. fatty-acid--CoA ligase (tetradecanoate), encoded by 520999.6.peg.2733 or 520999.6.peg.3521.
- ATP + Coenzyme A + Hexadecanoate (n-C16:0) ⇌ AMP + Palmitoyl-CoA (n-C16:0CoA) + Diphosphate in the cytosol. fatty-acid--CoA ligase (hexadecanoate) (EC 6.2.1.3), encoded by 520999.6.peg.2733 or 520999.6.peg.3521.
- ATP + Coenzyme A + Hexadecenoate (n-C16:1) ⇌ AMP + Hexadecenoyl-CoA (n-C16:1CoA) + Diphosphate in the cytosol. Fatty-Acid- Coenzyme A Ligase (Hexadecenoate), encoded by 520999.6.peg.2733 or 520999.6.peg.3521.
- ATP + Coenzyme A + octadecanoate (n-C18:0) ⇌ AMP + Diphosphate + Stearoyl-CoA (n-C18:0CoA) in the cytosol. fatty-acid--CoA ligase (octadecanoate) (EC 6.2.1.3), encoded by 520999.6.peg.2733 or 520999.6.peg.3521.
- ATP + Coenzyme A + octadecenoate (n-C18:1) ⇌ AMP + Octadecenoyl-CoA (n-C18:1CoA) + Diphosphate in the cytosol. fatty-acid--CoA ligase (octadecenoate), encoded by 520999.6.peg.2733 or 520999.6.peg.3521.
- ATP + Coenzyme A + Fatty acid (Anteiso-C15:0) ⇌ fa4coa,Anteiso-C15:0 CoA Anteisopentadecanoyl-CoA + AMP + Diphosphate in the cytosol. fatty-acid--CoA ligase (ANTEISO15), encoded by 520999.6.peg.2733 or 520999.6.peg.3521.
- ATP + Coenzyme A + Fatty acid (Anteiso-C17:0) ⇌ fa12coa,Anteiso-C17:0 CoA Anteisoheptadecanoyl-CoA + AMP + Diphosphate in the cytosol. fatty-acid--CoA ligase (ANTEISO17), encoded by 520999.6.peg.2733 or 520999.6.peg.3521.
- ATP + Coenzyme A + Fatty acid (Iso-C14:0) ⇌ AMP + fa1coa,Iso-C14:0 CoA Isotetradecanoyl-CoA + Diphosphate in the cytosol. fatty-acid--CoA ligase (ISO14), encoded by 520999.6.peg.2733 or 520999.6.peg.3521.
- ATP + Coenzyme A + Fatty acid (Iso-C15:0) ⇌ AMP + fa3coa,Iso-C15:0 CoA Isopentadecanoyl-CoA + Diphosphate in the cytosol. fatty-acid--CoA ligase (ISO15), encoded by 520999.6.peg.2733 or 520999.6.peg.3521.
- ATP + Coenzyme A + Fatty acid (iso-C16:0) ⇌ AMP + fa6coa,Iso-C16:0 CoA Isohexadecanoyl-CoA + Diphosphate in the cytosol. fatty-acid--CoA ligase (ISO16), encoded by 520999.6.peg.2733 or 520999.6.peg.3521.
- ATP + Coenzyme A + Fatty acid (Iso-C17:0) ⇌ AMP + fa11coa, Iso-C17:0 CoA Isoheptadecanoyl-CoA + Diphosphate in the cytosol. fatty-acid--CoA ligase (ISO17), encoded by 520999.6.peg.2733 or 520999.6.peg.3521.
- Acetoacetyl-CoA + proton + Nicotinamide adenine dinucleotide - reduced ⇌ (S)-3-hydroxybutanoyl-CoA(4-) + Nicotinamide adenine dinucleotide in the cytosol. 3-hydroxyacyl-CoA dehydrogenase (acetoacetyl-CoA) (EC 1.1.1.35), encoded by 520999.6.peg.1269 or 520999.6.peg.3023.
- (S)-3-hydroxybutanoyl-CoA(4-) ⇌ crotonoyl-CoA(4-) + Water in the cytosol. 3-hydroxyacyl-CoA dehydratase (3-hydroxybutanoyl-CoA) (EC 4.2.1.150, 4.2.1.17, 4.2.1.55), encoded by 520999.6.peg.1269 or 520999.6.peg.2517 or 520999.6.peg.3023.
- 3-Oxohexanoyl-CoA + proton + Nicotinamide adenine dinucleotide - reduced ⇌ (S)-3-Hydroxyhexanoyl-CoA + Nicotinamide adenine dinucleotide in the cytosol. 3-hydroxyacyl-CoA dehydrogenase (3-oxohexanoyl-CoA) (EC 1.1.1.211, 1.1.1.35), encoded by 520999.6.peg.1269 or 520999.6.peg.3023.
- (S)-3-Hydroxyhexanoyl-CoA ⇌ Water + trans-Hex-2-enoyl-CoA in the cytosol. 3-hydroxyacyl-CoA dehydratase (3-hydroxyhexanoyl-CoA) (EC 4.2.1.17, 4.2.1.74), encoded by 520999.6.peg.1269 or 520999.6.peg.2517 or 520999.6.peg.3023.
- 3-Oxooctanoyl-CoA + proton + Nicotinamide adenine dinucleotide - reduced ⇌ (S)-3-Hydroxyoctanoyl-CoA + Nicotinamide adenine dinucleotide in the cytosol. 3-hydroxyacyl-CoA dehydrogenase (3-oxooctanoyl-CoA) (EC 1.1.1.211, 1.1.1.35), encoded by 520999.6.peg.1269 or 520999.6.peg.3023.
- (S)-3-Hydroxyoctanoyl-CoA ⇌ Water + trans-Oct-2-enoyl-CoA in the cytosol. 3-hydroxyacyl-CoA dehydratase (3-hydroxyoctanoyl-CoA) (EC 4.2.1.17, 4.2.1.74), encoded by 520999.6.peg.1269 or 520999.6.peg.2517 or 520999.6.peg.3023.
- proton + Nicotinamide adenine dinucleotide - reduced + trans-Oct-2-enoyl-CoA → Nicotinamide adenine dinucleotide + Octanoyl-CoA (n-C8:0CoA) in the cytosol. acyl-CoA dehydrogenase (octanoyl-CoA), reversed, encoded by 520999.6.peg.1902 or 520999.6.peg.386.
- 3-Oxodecanoyl-CoA + proton + Nicotinamide adenine dinucleotide - reduced ⇌ (S)-3-Hydroxydecanoyl-CoA + Nicotinamide adenine dinucleotide in the cytosol. 3-hydroxyacyl-CoA dehydrogenase (3-oxodecanoyl-CoA) (EC 1.1.1.211, 1.1.1.35), encoded by 520999.6.peg.1269 or 520999.6.peg.3023.
- (S)-3-Hydroxydecanoyl-CoA ⇌ trans-Dec-2-enoyl-CoA + Water in the cytosol. 3-hydroxyacyl-CoA dehydratase (3-hydroxydecanoyl-CoA) (EC 4.2.1.17, 4.2.1.74), encoded by 520999.6.peg.1269 or 520999.6.peg.2517 or 520999.6.peg.3023.
- trans-Dec-2-enoyl-CoA + proton + Nicotinamide adenine dinucleotide - reduced → Decanoyl-CoA (n-C10:0CoA) + Nicotinamide adenine dinucleotide in the cytosol. acyl-CoA dehydrogenase (decanoyl-CoA), reversed, encoded by 520999.6.peg.1902 or 520999.6.peg.386.
- 3-Oxododecanoyl-CoA + proton + Nicotinamide adenine dinucleotide - reduced ⇌ (S)-3-Hydroxydodecanoyl-CoA + Nicotinamide adenine dinucleotide in the cytosol. 3-hydroxyacyl-CoA dehydrogenase (3-oxododecanoyl-CoA) (EC 1.1.1.211, 1.1.1.35), encoded by 520999.6.peg.1269 or 520999.6.peg.3023.
- (S)-3-Hydroxydodecanoyl-CoA ⇌ trans-Dodec-2-enoyl-CoA + Water in the cytosol. 3-hydroxyacyl-CoA dehydratase (3-hydroxydodecanoyl-CoA) (EC 4.2.1.17, 4.2.1.74), encoded by 520999.6.peg.1269 or 520999.6.peg.2517 or 520999.6.peg.3023.
- trans-Dodec-2-enoyl-CoA + proton + Nicotinamide adenine dinucleotide - reduced → Dodecanoyl-CoA (n-C12:0CoA) + Nicotinamide adenine dinucleotide in the cytosol. acyl-CoA dehydrogenase (dodecanoyl-CoA), reversed, encoded by 520999.6.peg.1902 or 520999.6.peg.386.
- 3-Oxotetradecanoyl-CoA + proton + Nicotinamide adenine dinucleotide - reduced ⇌ (S)-3-Hydroxytetradecanoyl-CoA + Nicotinamide adenine dinucleotide in the cytosol. 3-hydroxyacyl-CoA dehydrogenase (3-oxotetradecanoyl-CoA) (EC 1.1.1.211, 1.1.1.35), encoded by 520999.6.peg.1269 or 520999.6.peg.3023.
- (S)-3-Hydroxytetradecanoyl-CoA ⇌ Water + trans-Tetradec-2-enoyl-CoA in the cytosol. 3-hydroxyacyl-CoA dehydratase (3-hydroxytetradecanoyl-CoA) (EC 4.2.1.17, 4.2.1.74), encoded by 520999.6.peg.1269 or 520999.6.peg.2517 or 520999.6.peg.3023.
- proton + Nicotinamide adenine dinucleotide - reduced + trans-Tetradec-2-enoyl-CoA → Nicotinamide adenine dinucleotide + Tetradecanoyl-CoA (n-C14:0CoA) in the cytosol. acyl-CoA dehydrogenase (tetradecanoyl-CoA), reversed, encoded by 520999.6.peg.1902 or 520999.6.peg.386.
- 3-oxopalmitoyl-CoA(4-) + proton + Nicotinamide adenine dinucleotide - reduced ⇌ (S)-3-Hydroxyhexadecanoyl-CoA + Nicotinamide adenine dinucleotide in the cytosol. 3-hydroxyacyl-CoA dehydrogenase (3-oxohexadecanoyl-CoA) (EC 1.1.1.211, 1.1.1.35), encoded by 520999.6.peg.1269 or 520999.6.peg.3023.
- (S)-3-Hydroxyhexadecanoyl-CoA ⇌ Water + trans-Hexadec-2-enoyl-CoA in the cytosol. 3-hydroxyacyl-CoA dehydratase (3-hydroxyhexadecanoyl-CoA) (EC 4.2.1.17, 4.2.1.74), encoded by 520999.6.peg.1269 or 520999.6.peg.2517 or 520999.6.peg.3023.
- proton + trans-Hexadec-2-enoyl-CoA + Nicotinamide adenine dinucleotide - reduced → Nicotinamide adenine dinucleotide + Palmitoyl-CoA (n-C16:0CoA) in the cytosol. acyl-CoA dehydrogenase (hexadecanoyl-CoA), irreversible, encoded by 520999.6.peg.1902 or 520999.6.peg.386.
- (3S)-3-Hydroxyadipyl-CoA + Nicotinamide adenine dinucleotide → proton + Nicotinamide adenine dinucleotide - reduced + 3-Oxoadipyl-CoA in the cytosol. 3-hydroxyadipyl-CoA dehydrogenase (NADH) (EC 1.1.1.157, 1.1.1.35), encoded by 520999.6.peg.1269 or 520999.6.peg.3023.
- Acetyl-ACP + proton + Malonyl-[acyl-carrier protein] → acyl carrier protein + Acetoacetyl-ACP + carbon dioxide in the cytosol. beta-ketoacyl-ACP synthase (EC 2.3.1.-, 2.3.1.179, 2.3.1.180), encoded by 520999.6.peg.3038 or (520999.6.peg.3577 and 520999.6.peg.3581).
- Acetoacetyl-ACP + proton + Nicotinamide adenine dinucleotide phosphate - reduced ⇌ (3R)-3-Hydroxyacyl-[acyl-carrier protein] + Nicotinamide adenine dinucleotide phosphate in the cytosol. 3-oxoacyl-[acyl-carrier-protein] reductase (n-C4:0) (EC 1.1.1.100), encoded by 520999.6.peg.3579 or 520999.6.peg.816.
- (3R)-3-Hydroxyacyl-[acyl-carrier protein] → But-2-enoyl-[acyl-carrier protein] + Water in the cytosol. 3-hydroxyacyl-[acyl-carrier-protein] dehydratase (n-C4:0) (EC 4.2.1.58), encoded by 520999.6.peg.1299 or 520999.6.peg.790.
- 2 proton + Malonyl-[acyl-carrier protein] + Myristoyl-ACP (n-C14:0ACP) + Nicotinamide adenine dinucleotide phosphate - reduced → R-3-hydroxypalmitoyl-[acyl-carrier protein] + acyl carrier protein + carbon dioxide + Nicotinamide adenine dinucleotide phosphate in the cytosol. 3-hydroxy-palmetoyl-ACP synthesis, no gene assigned.